ROS detoxification in Aeromonas dhakensis 277
Subsystem of AGORA2 Aeromonas dhakensis 277, a genome-scale metabolic model of Aeromonas dhakensis 277, version 2.01. It holds 3 reactions and 8 genes.

1. Superoxide Dismutase (SPODM), EC 1.15.1.1
   2 H+ + 2 superoxide -> Hydrogen peroxide + O2  (cytosol)
   Genes: F883_RS0110315 or F883_RS0120830

2. hydrogen peroxide reductase (thioredoxin) (THIORDXi), EC 1.11.1.7
   Hydrogen peroxide + Reduced thioredoxin -> 2 H2O + Oxidized thioredoxin  (cytosol)
   Genes: WP_017786658.1 or WP_017788512.1 or F883_RS0104150 or F883_RS0120100 or F883_RS0118760

3. Hydrogen-Peroxide:Hydrogen-Peroxide Oxidoreductase Ec:1.11.1.6 (r0010)
   2 Hydrogen peroxide -> 2 H2O + O2  (cytosol)
   Genes: F883_RS0116540 or F883_RS0116540

Genes: F883_RS0110315, F883_RS0120830, WP_017786658.1, WP_017788512.1, F883_RS0104150, F883_RS0120100, F883_RS0118760, F883_RS0116540